One subsystem of Path2Models BMID000000142029, a genome-scale metabolic model of Shewanella baltica (strain OS678): 41 reactions and 74 genes.
The model assigns no subsystems; reactions are grouped by the KEGG pathway of their KEGG reaction, so a group may be only a fragment of its pathway. Arrows are two-way because the pipeline did not curate directions.

- CoA + acetoacetyl-CoA(4-) <-> 2 acetyl-CoA(4-) in the intracellular. Acetyl-CoA:acetyl-CoA C-acetyltransferase (EC 2.3.1.16, 2.3.1.9), encoded by SBAL678_RS31135.
- dihydrolipoylprotein + acetyl-CoA(4-) <-> CoA + [Dihydrolipoyllysine-residue acetyltransferase] S-acetyldihydrolipoyllysine in the intracellular. acetyl-CoA:enzyme N6-(dihydrolipoyl)lysine S-acetyltransferase (EC 2.3.1.12), encoded by aceF or lpdA or aceE.
- H(+) + [Dihydrolipoyllysine-residue acetyltransferase] S-acetyldihydrolipoyllysine + Thiamine diphosphate <-> 2-Hydroxyethyl-ThPP + Enzyme N6-(lipoyl)lysine in the intracellular. R03270 (EC 1.2.4.1), encoded by aceE or lpdA or aceF.
- H(+) + H(+) + pyruvate + Thiamine diphosphate <-> CO(2) + 2-Hydroxyethyl-ThPP in the intracellular. pyruvate:thiamin diphosphate acetaldehydetransferase (decarboxylating) (EC 1.2.4.1, 2.2.1.6, 4.1.1.1), encoded by aceE or SBAL678_RS35830 or ilvN or ilvM or ilvG or lpdA or aceF.
- CO(2) + ADP + phosphoenolpyruvate <-> ATP + oxaloacetate in the intracellular. ATP:oxaloacetate carboxy-lyase (transphosphorylating;phosphoenolpyruvate-forming) (EC 4.1.1.49), encoded by SBAL678_RS24090 or ppc or MetaCyc_GJDB_158_MONOMER.
- H(+) + NADH(2-) + oxaloacetate <-> NAD(+) + (S)-malate in the intracellular. (S)-malate:NAD+ oxidoreductase (EC 1.1.1.299, 1.1.1.37, 1.1.1.38), encoded by mdh.
- H2O + fumarate(2-) <-> (S)-malate in the intracellular. (S)-malate hydro-lyase (fumarate-forming) (EC 4.2.1.2), encoded by fumC or SBAL678_RS33310 or MetaCyc_GJDB_569_MONOMER.
- NAD(+) + (S)-malate <-> NADH(2-) + CO(2) + pyruvate in the intracellular. (S)-malate:NAD+ oxidoreductase (decarboxylating) (EC 1.1.1.38, 1.1.1.39, 1.1.1.40, 4.1.1.3), encoded by SBAL678_RS42420 or SBAL678_RS25935 or MetaCyc_GJDB_3956_MONOMER.
- H(+) + oxaloacetate + phosphate <-> CO(2) + H2O + phosphoenolpyruvate in the intracellular. phosphate:oxaloacetate carboxy-lyase (adding phosphate;phosphoenolpyruvate-forming) (EC 4.1.1.31), encoded by ppc or SBAL678_RS24090.
- H(+) + oxaloacetate <-> CO(2) + pyruvate in the intracellular. oxaloacetate carboxy-lyase (pyruvate-forming) (EC 1.1.1.38, 1.1.1.40, 4.1.1.-, 4.1.1.3), encoded by SBAL678_RS29120 or oadA or SBAL678_RS29130 or MetaCyc_GJDB_1189_MONOMER or MetaCyc_GJDB_1190_MONOMER.
- CO(2) + pyruvate + NADPH <-> NADP(+) + (S)-malate in the intracellular. (S)-Malate:NADP+ oxidoreductase(oxaloacetate-decarboxylating) (EC 1.1.1.38, 1.1.1.39, 1.1.1.40, 4.1.1.3), encoded by SBAL678_RS25935 or MetaCyc_GJDB_3956_MONOMER.
- H2O + acetyl-CoA(4-) + glyoxylate <-> H(+) + CoA + (S)-malate in the intracellular. acetyl-CoA:glyoxylate C-acetyltransferase (thioester-hydrolysing, carboxymethyl-forming) (EC 2.3.3.9, 4.1.3.2), encoded by aceB or SBAL678_RS45825 or MetaCyc_GJDB_4598_MONOMER or MetaCyc_GJDB_1410_MONOMER.
- H(+) + oxaloacetate + NADPH <-> NADP(+) + (S)-malate in the intracellular. (S)-malate:NADP+ oxidoreductase (EC 1.1.1.299, 1.1.1.82), encoded by mdh or MetaCyc_GJDB_3956_MONOMER.
- H2O + NADP(+) + acetaldehyde <-> 2 H(+) + acetate + NADPH in the intracellular. Acetaldehyde:NADP+ oxidoreductase (EC 1.2.1.3, 1.2.1.4, 1.2.1.5), encoded by exaC.
- H2O + acetaldehyde + NAD(+) <-> 2 H(+) + NADH(2-) + acetate in the intracellular. Acetaldehyde:NAD+ oxidoreductase (EC 1.17.1.4, 1.2.1.18, 1.2.1.19, 1.2.1.21, 1.2.1.22, 1.2.1.24, 1.2.1.28, 1.2.1.3, 1.2.1.31, 1.2.1.32, 1.2.1.36, 1.2.1.39, 1.2.1.41, 1.2.1.46, 1.2.1.47, 1.2.1.48, 1.2.1.5, 1.2.1.69, 1.2.1.8, 1.5.1.12), encoded by exaC or MetaCyc_GJDB_274_MONOMER or MetaCyc_GJDB_1072_MONOMER or MetaCyc_GJDB_1095_MONOMER or MetaCyc_GJDB_1249_MONOMER.
- acetyl phosphate(2-) + ADP <-> acetate + ATP in the intracellular. ATP:acetate phosphotransferase (EC 2.7.2.1, 2.7.2.15), encoded by ackA or MetaCyc_GJDB_2857_MONOMER.
- H(+) + acetate + ATP <-> diphosphate(3-) + acetyl AMP in the intracellular. ATP:acetate adenylyltransferase (EC 6.2.1.1), encoded by acs.
- H(+) + AMP + acetyl-CoA(4-) <-> CoA + acetyl AMP in the intracellular. acetyl adenylate:CoA acetyltransferase (EC 6.2.1.1), encoded by acs.
- acetyl phosphate(2-) + phosphate <-> diphosphate(3-) + acetate in the intracellular. diphosphate:acetate phosphotransferase (EC 2.7.2.12), encoded by ackA.
- H2O + acetyl phosphate(2-) <-> H(+) + acetate + phosphate in the intracellular. Acetyl phosphate phosphohydrolase (EC 3.6.1.7), encoded by SBAL678_RS35940.
- CoA + acetate + ATP <-> acetyl-CoA(4-) + ADP + phosphate in the intracellular. Acetate:CoA ligase (ADP-forming) (EC 6.2.1.13), encoded by acs.
- H2O + acetyl-CoA(4-) + 3-methyl-2-oxobutanoate <-> H(+) + CoA + (2S)-2-isopropylmalate(2-) in the intracellular. acetyl-CoA:3-methyl-2-oxobutanoate C-acetyltransferase (thioester-hydrolysing, carboxymethyl-forming) (EC 2.3.3.13, 4.1.3.12), encoded by leuA or MetaCyc_GJDB_423_MONOMER.
- H(+) + NADH(2-) + acetyl-CoA(4-) <-> CoA + acetaldehyde + NAD(+) in the intracellular. acetaldehyde:NAD+ oxidoreductase (CoA-acetylating) (EC 1.2.1.10), encoded by adhE or MetaCyc_GJDB_274_MONOMER or MetaCyc_GJDB_1072_MONOMER or MetaCyc_GJDB_1095_MONOMER or MetaCyc_GJDB_1249_MONOMER.
- H(+) + NADH(2-) + Enzyme N6-(lipoyl)lysine <-> dihydrolipoylprotein + NAD(+) in the intracellular. enzyme N6-(dihydrolipoyl)lysine:NAD+ oxidoreductase (EC 1.8.1.4), encoded by lpdA or odhB or SBAL678_RS36505 or SBAL678_RS34380 or SBAL678_RS34385 or SBAL678_RS34390 or aceF or aceE.
- H(+) + NADH(2-) + pyruvate <-> (R)-lactate + NAD(+) in the intracellular. (R)-Lactate:NAD+ oxidoreductase (EC 1.1.1.28), encoded by SBAL678_RS41760 or MetaCyc_GJDB_3768_MONOMER.
- H(+) + (R)-lactate + glutathione <-> (R)-S-lactoylglutathionate(1-) + H2O in the intracellular. (R)-S-Lactoylglutathione hydrolase (EC 3.1.2.6), encoded by gloB or MetaCyc_GJDB_2108_MONOMER.
- methylglyoxal + glutathione <-> (R)-S-lactoylglutathionate(1-) in the intracellular. (R)-S-Lactoylglutathione methylglyoxal-lyase (isomerizing) (EC 4.4.1.5), encoded by gloA or MetaCyc_GJDB_2155_MONOMER.
- H2O + NAD(+) + (R)-lactaldehyde <-> 2 H(+) + NADH(2-) + (R)-lactate in the intracellular. (R)-Lactaldehyde:NAD+ 2-oxidoreductase (EC 1.2.1.21, 1.2.1.23), no gene assigned.
- H(+) + NADH(2-) + pyruvate <-> (S)-lactate + NAD(+) in the intracellular. (S)-Lactate:NAD+ oxidoreductase (EC 1.1.1.27), encoded by MetaCyc_GJDB_3956_MONOMER.
- CoA + acetyl phosphate(2-) <-> acetyl-CoA(4-) + phosphate in the intracellular. acetyl-CoA:phosphate acetyltransferase (EC 2.3.1.8), encoded by pta or MetaCyc_GJDB_2858_MONOMER.
- CoA + pyruvate <-> acetyl-CoA(4-) + formate in the intracellular. Acetyl-CoA:formate C-acetyltransferase (EC 1.97.1.4, 2.3.1.54), encoded by pflB or lpdA or aceF or aceE or MetaCyc_GJDB_2854_MONOMER.
- H(+) + malonyl-CoA(5-) + ADP + phosphate <-> acetyl-CoA(4-) + ATP + bicarbonate in the intracellular. Acetyl-CoA:carbon-dioxide ligase (ADP-forming) (EC 6.4.1.2), encoded by accB.
- pyruvate + ATP + bicarbonate <-> H(+) + oxaloacetate + ADP + phosphate in the intracellular. Pyruvate:carbon-dioxide ligase (ADP-forming) (EC 6.4.1.1), encoded by SBAL678_RS29120 or oadA or SBAL678_RS29130.
- H(+) + oxaloacetate + GTP <-> CO(2) + GDP(2-) + phosphoenolpyruvate in the intracellular. GTP:oxaloacetate carboxy-lyase (adding GTP;phosphoenolpyruvate-forming) (EC 4.1.1.32), encoded by SBAL678_RS24090 or ppc.
- H(+) + CO(2) + reduced ferredoxin + acetyl-CoA(4-) <-> CoA + oxidized ferredoxin + pyruvate in the intracellular. pyruvate:ferredoxin 2-oxidoreductase (CoA-acetylating) (EC 1.2.7.-, 1.2.7.1), encoded by pflB or lpdA or aceF or aceE.
- pyruvate + ATP <-> H(+) + ADP + phosphoenolpyruvate in the intracellular. ATP:pyruvate 2-O-phosphotransferase (EC 2.7.1.40), encoded by pyk or ndk or ppsA or MetaCyc_GJDB_2231_MONOMER.
- H2O + pyruvate + ATP <-> 2 H(+) + AMP + phosphoenolpyruvate + phosphate in the intracellular. ATP:pyruvate,water phosphotransferase (EC 2.7.9.2), encoded by ppsA or pyk or MetaCyc_GJDB_2665_MONOMER.
- pyruvate + ribonucleoside triphosphate <-> ribonucleoside diphosphate + phosphoenolpyruvate in the intracellular. NTP:pyruvate O2-phosphotransferase (EC 2.7.1.40), encoded by pyk or ppsA.
- H(+) + CO(2) + phosphoenolpyruvate + IDP <-> ITP(3-) + oxaloacetate in the intracellular. ITP:oxaloacetate carboxy-lyase (adding ITP; phosphoenolpyruvate-forming) (EC 4.1.1.32, 4.1.1.49), encoded by SBAL678_RS24090 or ppc.
- H2O + acetyl-CoA(4-) <-> H(+) + CoA + acetate in the intracellular. Acetyl-CoA hydrolase (EC 3.1.2.1), encoded by MetaCyc_GJDB_1624_MONOMER.
- succinate(2-) + Ubiquinone <-> Ubiquinol + fumarate(2-) in the intracellular. Succinate:ubiquinone oxidoreductase (EC 1.3.5.1), encoded by SBAL678_RS26650 or SBAL678_RS26655 or SBAL678_RS26660 or SBAL678_RS36510 or sdhA or sdhD or sdhC or fccA or SBAL678_RS44030 or SBAL678_RS44035 or SBAL678_RS44040 or SBAL678_RS44045 or urdA.

Subsystem: Pyruvate metabolism